Steroid hormone biosynthesis in Xylella fastidiosa (strain M23)
Subsystem of Path2Models BMID000000141017, a genome-scale metabolic model of Xylella fastidiosa (strain M23). It holds 3 reactions and 2 genes.
The model assigns no subsystems; reactions are grouped by the KEGG pathway of their KEGG reaction, so a group may be only a fragment of its pathway. Arrows are two-way because the pipeline did not curate directions.

1. Testosterone:NADP+ 17-oxidoreductase (MNXR3030_i), EC 1.1.1.239, 1.1.1.51, 1.1.1.62, 1.1.1.63, 1.1.1.64
   H(+) + androstenedione + NADPH ⇌ testosterone + NADP(+)  (intracellular)
   Genes: MetaCyc_GJJI_1135_MONOMER
   KEGG R01838

2. Androsterone:NADP+ oxidoreductase (MNXR5672_i), EC 1.1.1.209, 1.1.1.213, 1.1.1.50
   H(+) + 5alpha-androstane-3,17-dione + NADPH ⇌ NADP(+) + androsterone  (intracellular)
   Genes: MetaCyc_GJJI_1916_MONOMER
   KEGG R02477

3. Pregnenolone:NAD+ 3-oxidoreductase (MNXR3037_i), EC 1.1.1.145, 1.1.1.51, 5.3.3.1
   H(+) + NADH(2-) + progesterone ⇌ pregnenolone + NAD(+)  (intracellular)
   Genes: MetaCyc_GJJI_1135_MONOMER
   KEGG R02216